One subsystem of Theobroma_cacao_SEED_model (dengxiao01/model_contorl), a genome-scale metabolic model of Theobroma cacao: 3 reactions and 4 genes.
The model file names no subsystems; reactions are grouped by the subsystem or pathway that their identifiers have in BiGG, VMH, KEGG or MetaCyc, so a group may be only a fragment of its pathway.

1. geranylgeranyl diphosphate isopentenyl diphosphate transtransferase d0, EC 2.5.1.81
   Isopentenyldiphosphate + Geranylgeranyl diphosphate => PPi + H+ + pendp  (stroma_0)
   Genes: Thecc1EG029418t1 or Thecc1EG029417t1 or Thecc1EG032237t1 or Thecc1EG041558t1

2. geranylgeranyl diphosphate isopentenyl diphosphate transtransferase m0, EC 2.5.1.81
   Isopentenyldiphosphate + Geranylgeranyl diphosphate => PPi + H+ + pendp  (mitochondria_0)
   Genes: Thecc1EG029418t1 or Thecc1EG029417t1 or Thecc1EG032237t1 or Thecc1EG041558t1

3. geranylgeranyl diphosphate isopentenyl diphosphate transtransferase r0, EC 2.5.1.81
   Isopentenyldiphosphate + Geranylgeranyl diphosphate => PPi + H+ + pendp  (endoplasmic_Reticulum_0)
   Genes: Thecc1EG029418t1 or Thecc1EG029417t1 or Thecc1EG032237t1 or Thecc1EG041558t1

Genes: Thecc1EG029418t1, Thecc1EG029417t1, Thecc1EG032237t1, Thecc1EG041558t1

Subsystem: ophiobolin F biosynthesis